Path2Models BMID000000141229: Ascorbate and aldarate metabolism
Organism: Xylella fastidiosa (strain M12)
5 reactions and 6 genes.
The model assigns no subsystems; reactions are grouped by the KEGG pathway of their KEGG reaction, so a group may be only a fragment of its pathway. Arrows are two-way because the pipeline did not curate directions.

- H2O + UDP-D-glucose(2-) + 2 NAD(+) <=> 3 H(+) + 2 NADH(2-) + UDP-alpha-D-glucuronate(3-) in the intracellular. UDP-glucose:NAD+ 6-oxidoreductase (EC 1.1.1.22), encoded by Xfasm12_1276 or MetaCyc_GH0D_1308_MONOMER.
- H2O + L-gulono-1,4-lactone <=> H(+) + L-gulonate in the intracellular. L-Gulono-1,4-lactone lactonohydrolase (EC 3.1.1.17, 3.1.1.25), encoded by Xfasm12_0622 or MetaCyc_GH0D_650_MONOMER.
- ascorbate + Protein N(pi)-phospho-L-histidine <=> Protein histidine + L-ascorbate-6-phosphate in the intracellular. R07671 (EC 2.7.1.69), encoded by Xfasm12_0752.
- 2 H2O + 2 L-dehydroascorbate <=> 2 ascorbate + dioxygen in the intracellular. L-ascorbate:oxygen oxidoreductase (EC 1.10.3.3), encoded by Xfasm12_2231.
- ascorbate + glutathione disulfide(2-) <=> L-dehydroascorbate + 2 glutathione in the intracellular. glutathione:dehydroascorbate oxidoreductase (EC 1.8.5.1), encoded by Xfasm12_2231.

Genes: Xfasm12_1276, MetaCyc_GH0D_1308_MONOMER, Xfasm12_0752, Xfasm12_2231, Xfasm12_0622, MetaCyc_GH0D_650_MONOMER